Listeria_monocytogenes_4a_L99 (opencobra/cobratoolbox): Purine catabolism
Organism: Listeria monocytogenes
8 reactions and 7 genes.

1. 5aizc decarboxylase
   H+ + 5-amino-1-(5-phospho-D-ribosyl)imidazole-4-carboxylate -> CO2 + 5-amino-1-(5-phospho-D-ribosyl)imidazole  (cytosol)
   Genes: 565047.3.peg.1852 or 565047.3.peg.1853

2. 5'-nucleotidase (IMP), EC 3.1.3.5, 3.1.3.99
   H2O + IMP -> phosphate + Inosine  (cytosol)
   Genes: 565047.3.peg.155

3. purine-nucleoside phosphorylase (Inosine), EC 2.4.2.1, 2.4.2.15
   phosphate + Inosine <-> Hypoxanthine + alpha-D-Ribose 1-phosphate  (cytosol)
   Genes: 565047.3.peg.1939 or 565047.3.peg.2036

4. purine-nucleoside phosphorylase (Deoxyinosine), EC 2.4.2.1, 2.4.2.4
   phosphate + Deoxyinosine <-> Hypoxanthine + 2-Deoxy-D-ribose 1-phosphate  (cytosol)
   Genes: 565047.3.peg.1939 or 565047.3.peg.2036

5. purine-nucleoside phosphorylase (Deoxyadenosine), EC 2.4.2.1
   phosphate + 2-deoxyadenosine <-> Adenine + 2-Deoxy-D-ribose 1-phosphate  (cytosol)
   Genes: 565047.3.peg.1939 or 565047.3.peg.2036

6. purine-nucleoside phosphorylase (Deoxyguanosine), EC 2.4.2.1, 2.4.2.4
   phosphate + Deoxyguanosine <-> 2-Deoxy-D-ribose 1-phosphate + Guanine  (cytosol)
   Genes: 565047.3.peg.1939 or 565047.3.peg.2036

7. purine-nucleoside phosphorylase (Guanosine), EC 2.4.2.1, 2.4.2.15
   phosphate + Guanosine <-> Guanine + alpha-D-Ribose 1-phosphate  (cytosol)
   Genes: 565047.3.peg.1939 or 565047.3.peg.2036

8. xanthine phosphoribosyltransferase, EC 2.4.2.22, 2.4.2.8
   5-Phospho-alpha-D-ribose 1-diphosphate + Xanthine -> Diphosphate + Xanthosine 5'-phosphate  (cytosol)
   Genes: 565047.3.peg.236 or 565047.3.peg.1967

Genes: 565047.3.peg.1852, 565047.3.peg.1853, 565047.3.peg.155, 565047.3.peg.1939, 565047.3.peg.2036, 565047.3.peg.236, 565047.3.peg.1967